# Metabolic pathways - Pelagerythrobacter marensis (part 1 of 7)
KEGG pathway amx01100
Organism: Pelagerythrobacter marensis (Prokaryotes > Bacteria > Alphaproteobacteria > Pelagerythrobacter)
Derived from the reference map by orthology, which does not show that the pathway is active here.
Class: Pathway map

Fatty acid biosynthesis, elongation (module M00083, complete in this genome):
1) Acetyl-[acyl-carrier protein] + Malonyl-[acyl-carrier protein] <=> Acetoacetyl-[acp]. Acetyl-[acyl-carrier protein] + Malonyl-[acyl-carrier protein] <=> Acetoacetyl-[acp] + CO2 + Acyl-carrier protein (R04355, EC 2.3.1.179). Catalysed by 3-oxoacyl-[acyl-carrier-protein] synthase II: AM2010_769.
2) Acetoacetyl-[acp] <=> (3R)-3-Hydroxybutanoyl-[acyl-carrier protein]. (3R)-3-Hydroxybutanoyl-[acyl-carrier protein] + NADP+ <=> Acetoacetyl-[acp] + NADPH + H+ (R04533, EC 1.1.1.100). Catalysed by 3-oxoacyl-[acyl-carrier protein] reductase: AM2010_1141, AM2010_1401, AM2010_1733, AM2010_2136.
3) (3R)-3-Hydroxybutanoyl-[acyl-carrier protein] <=> But-2-enoyl-[acyl-carrier protein]. (3R)-3-Hydroxybutanoyl-[acyl-carrier protein] <=> But-2-enoyl-[acyl-carrier protein] + H2O (R04428, EC 4.2.1.59). Catalysed by 3-hydroxyacyl-[acyl-carrier-protein] dehydratase: AM2010_740.
4) But-2-enoyl-[acyl-carrier protein] <=> Butyryl-[acp]. Butyryl-[acp] + NAD+ <=> But-2-enoyl-[acyl-carrier protein] + NADH + H+ (R04429, EC 1.3.1.9). Catalysed by enoyl-[acyl-carrier protein] reductase I: AM2010_2176; enoyl-[acyl-carrier protein] reductase II: AM2010_1956. Alternatively: Butyryl-[acp] + NADP+ <=> But-2-enoyl-[acyl-carrier protein] + NADPH + H+ (R04430, EC 1.3.1.10). Catalysed by enoyl-[acyl-carrier protein] reductase I: AM2010_2176.
5) Butyryl-[acp] + Malonyl-[acyl-carrier protein] <=> 3-Oxohexanoyl-[acp]. Butyryl-[acp] + Malonyl-[acyl-carrier protein] <=> 3-Oxohexanoyl-[acp] + CO2 + Acyl-carrier protein (R04952, EC 2.3.1.179). Catalysed by 3-oxoacyl-[acyl-carrier-protein] synthase II: AM2010_769.
6) 3-Oxohexanoyl-[acp] <=> (3R)-3-Hydroxyhexanoyl-[acyl-carrier protein]. (3R)-3-Hydroxyhexanoyl-[acyl-carrier protein] + NADP+ <=> 3-Oxohexanoyl-[acp] + NADPH + H+ (R04953, EC 1.1.1.100). Catalysed by 3-oxoacyl-[acyl-carrier protein] reductase: AM2010_1141, AM2010_1401, AM2010_1733, AM2010_2136.
7) (3R)-3-Hydroxyhexanoyl-[acyl-carrier protein] <=> trans-Hex-2-enoyl-[acp]. (3R)-3-Hydroxyhexanoyl-[acyl-carrier protein] <=> trans-Hex-2-enoyl-[acp] + H2O (R04954, EC 4.2.1.59). Catalysed by 3-hydroxyacyl-[acyl-carrier-protein] dehydratase: AM2010_740.
8) trans-Hex-2-enoyl-[acp] <=> Hexanoyl-[acp]. Hexanoyl-[acp] + NAD+ <=> trans-Hex-2-enoyl-[acp] + NADH + H+ (R04955, EC 1.3.1.9). Catalysed by enoyl-[acyl-carrier protein] reductase I: AM2010_2176; enoyl-[acyl-carrier protein] reductase II: AM2010_1956. Alternatively: Hexanoyl-[acp] + NADP+ <=> trans-Hex-2-enoyl-[acp] + NADPH + H+ (R04956, EC 1.3.1.10). Catalysed by enoyl-[acyl-carrier protein] reductase I: AM2010_2176.
9) Hexanoyl-[acp] + Malonyl-[acyl-carrier protein] <=> 3-Oxooctanoyl-[acp]. Hexanoyl-[acp] + Malonyl-[acyl-carrier protein] <=> 3-Oxooctanoyl-[acp] + CO2 + Acyl-carrier protein (R04957, EC 2.3.1.179). Catalysed by 3-oxoacyl-[acyl-carrier-protein] synthase II: AM2010_769.
10) 3-Oxooctanoyl-[acp] <=> (3R)-3-Hydroxyoctanoyl-[acyl-carrier protein]. (3R)-3-Hydroxyoctanoyl-[acyl-carrier protein] + NADP+ <=> 3-Oxooctanoyl-[acp] + NADPH + H+ (R04536, EC 1.1.1.100). Catalysed by 3-oxoacyl-[acyl-carrier protein] reductase: AM2010_1141, AM2010_1401, AM2010_1733, AM2010_2136.
11) (3R)-3-Hydroxyoctanoyl-[acyl-carrier protein] <=> trans-Oct-2-enoyl-[acp]. (3R)-3-Hydroxyoctanoyl-[acyl-carrier protein] <=> trans-Oct-2-enoyl-[acp] + H2O (R04537, EC 4.2.1.59). Catalysed by 3-hydroxyacyl-[acyl-carrier-protein] dehydratase: AM2010_740.
12) trans-Oct-2-enoyl-[acp] <=> Octanoyl-[acp]. Octanoyl-[acp] + NAD+ <=> trans-Oct-2-enoyl-[acp] + NADH + H+ (R04958, EC 1.3.1.9). Catalysed by enoyl-[acyl-carrier protein] reductase I: AM2010_2176; enoyl-[acyl-carrier protein] reductase II: AM2010_1956. Alternatively: Octanoyl-[acp] + NADP+ <=> trans-Oct-2-enoyl-[acp] + NADPH + H+ (R04959, EC 1.3.1.10). Catalysed by enoyl-[acyl-carrier protein] reductase I: AM2010_2176.
13) Octanoyl-[acp] + Malonyl-[acyl-carrier protein] <=> 3-Oxodecanoyl-[acp]. Octanoyl-[acp] + Malonyl-[acyl-carrier protein] <=> 3-Oxodecanoyl-[acp] + CO2 + Acyl-carrier protein (R04960, EC 2.3.1.179). Catalysed by 3-oxoacyl-[acyl-carrier-protein] synthase II: AM2010_769.
14) 3-Oxodecanoyl-[acp] <=> (3R)-3-Hydroxydecanoyl-[acyl-carrier protein]. (3R)-3-Hydroxydecanoyl-[acyl-carrier protein] + NADP+ <=> 3-Oxodecanoyl-[acp] + NADPH (R04534, EC 1.1.1.100). Catalysed by 3-oxoacyl-[acyl-carrier protein] reductase: AM2010_1141, AM2010_1401, AM2010_1733, AM2010_2136.
15) (3R)-3-Hydroxydecanoyl-[acyl-carrier protein] <=> trans-Dec-2-enoyl-[acp]. (3R)-3-Hydroxydecanoyl-[acyl-carrier protein] <=> trans-Dec-2-enoyl-[acp] + H2O (R04535, EC 4.2.1.59). Catalysed by 3-hydroxyacyl-[acyl-carrier-protein] dehydratase: AM2010_740.
16) trans-Dec-2-enoyl-[acp] <=> Decanoyl-[acp]. Decanoyl-[acp] + NAD+ <=> trans-Dec-2-enoyl-[acp] + NADH + H+ (R04961, EC 1.3.1.9). Catalysed by enoyl-[acyl-carrier protein] reductase I: AM2010_2176; enoyl-[acyl-carrier protein] reductase II: AM2010_1956. Alternatively: Decanoyl-[acp] + NADP+ <=> trans-Dec-2-enoyl-[acp] + NADPH + H+ (R04962, EC 1.3.1.10). Catalysed by enoyl-[acyl-carrier protein] reductase I: AM2010_2176.
17) Decanoyl-[acp] + Malonyl-[acyl-carrier protein] <=> 3-Oxododecanoyl-[acp]. Decanoyl-[acp] + Malonyl-[acyl-carrier protein] <=> 3-Oxododecanoyl-[acp] + CO2 + Acyl-carrier protein (R04963, EC 2.3.1.179). Catalysed by 3-oxoacyl-[acyl-carrier-protein] synthase II: AM2010_769.
18) 3-Oxododecanoyl-[acp] <=> (3R)-3-Hydroxydodecanoyl-[acyl-carrier protein]. (3R)-3-Hydroxydodecanoyl-[acyl-carrier protein] + NADP+ <=> 3-Oxododecanoyl-[acp] + NADPH + H+ (R04964, EC 1.1.1.100). Catalysed by 3-oxoacyl-[acyl-carrier protein] reductase: AM2010_1141, AM2010_1401, AM2010_1733, AM2010_2136.
19) (3R)-3-Hydroxydodecanoyl-[acyl-carrier protein] <=> trans-Dodec-2-enoyl-[acp]. (3R)-3-Hydroxydodecanoyl-[acyl-carrier protein] <=> trans-Dodec-2-enoyl-[acp] + H2O (R04965, EC 4.2.1.59). Catalysed by 3-hydroxyacyl-[acyl-carrier-protein] dehydratase: AM2010_740.
20) trans-Dodec-2-enoyl-[acp] <=> Dodecanoyl-[acyl-carrier protein]. Dodecanoyl-[acyl-carrier protein] + NAD+ <=> trans-Dodec-2-enoyl-[acp] + NADH + H+ (R04724, EC 1.3.1.9). Catalysed by enoyl-[acyl-carrier protein] reductase I: AM2010_2176; enoyl-[acyl-carrier protein] reductase II: AM2010_1956. Alternatively: Dodecanoyl-[acyl-carrier protein] + NADP+ <=> trans-Dodec-2-enoyl-[acp] + NADPH + H+ (R04725, EC 1.3.1.10). Catalysed by enoyl-[acyl-carrier protein] reductase I: AM2010_2176.
21) Dodecanoyl-[acyl-carrier protein] + Malonyl-[acyl-carrier protein] <=> 3-Oxotetradecanoyl-[acp]. Dodecanoyl-[acyl-carrier protein] + Malonyl-[acyl-carrier protein] <=> 3-Oxotetradecanoyl-[acp] + CO2 + Acyl-carrier protein (R04726, EC 2.3.1.179). Catalysed by 3-oxoacyl-[acyl-carrier-protein] synthase II: AM2010_769.
22) 3-Oxotetradecanoyl-[acp] <=> (3R)-3-Hydroxytetradecanoyl-[acyl-carrier protein]. (3R)-3-Hydroxytetradecanoyl-[acyl-carrier protein] + NADP+ <=> 3-Oxotetradecanoyl-[acp] + NADPH + H+ (R04566, EC 1.1.1.100). Catalysed by 3-oxoacyl-[acyl-carrier protein] reductase: AM2010_1141, AM2010_1401, AM2010_1733, AM2010_2136.
23) (3R)-3-Hydroxytetradecanoyl-[acyl-carrier protein] <=> trans-Tetradec-2-enoyl-[acp]. (3R)-3-Hydroxytetradecanoyl-[acyl-carrier protein] <=> trans-Tetradec-2-enoyl-[acp] + H2O (R04568, EC 4.2.1.59). Catalysed by 3-hydroxyacyl-[acyl-carrier-protein] dehydratase: AM2010_740.
24) trans-Tetradec-2-enoyl-[acp] <=> Tetradecanoyl-[acp]. Tetradecanoyl-[acp] + NAD+ <=> trans-Tetradec-2-enoyl-[acp] + NADH + H+ (R04966, EC 1.3.1.9). Catalysed by enoyl-[acyl-carrier protein] reductase I: AM2010_2176; enoyl-[acyl-carrier protein] reductase II: AM2010_1956. Alternatively: Tetradecanoyl-[acp] + NADP+ <=> trans-Tetradec-2-enoyl-[acp] + NADPH + H+ (R04967, EC 1.3.1.10). Catalysed by enoyl-[acyl-carrier protein] reductase I: AM2010_2176.
25) Tetradecanoyl-[acp] + Malonyl-[acyl-carrier protein] <=> 3-Oxohexadecanoyl-[acp]. Tetradecanoyl-[acp] + Malonyl-[acyl-carrier protein] <=> 3-Oxohexadecanoyl-[acp] + CO2 + Acyl-carrier protein (R04968, EC 2.3.1.179). Catalysed by 3-oxoacyl-[acyl-carrier-protein] synthase II: AM2010_769.
26) 3-Oxohexadecanoyl-[acp] <=> (3R)-3-Hydroxypalmitoyl-[acyl-carrier protein]. (3R)-3-Hydroxypalmitoyl-[acyl-carrier protein] + NADP+ <=> 3-Oxohexadecanoyl-[acp] + NADPH + H+ (R04543, EC 1.1.1.100). Catalysed by 3-oxoacyl-[acyl-carrier protein] reductase: AM2010_1141, AM2010_1401, AM2010_1733, AM2010_2136.
27) (3R)-3-Hydroxypalmitoyl-[acyl-carrier protein] <=> trans-Hexadec-2-enoyl-[acp]. (3R)-3-Hydroxypalmitoyl-[acyl-carrier protein] <=> trans-Hexadec-2-enoyl-[acp] + H2O (R04544, EC 4.2.1.59). Catalysed by 3-hydroxyacyl-[acyl-carrier-protein] dehydratase: AM2010_740.
28) trans-Hexadec-2-enoyl-[acp] <=> Hexadecanoyl-[acp]. Hexadecanoyl-[acp] + NAD+ <=> trans-Hexadec-2-enoyl-[acp] + NADH + H+ (R04969, EC 1.3.1.9). Catalysed by enoyl-[acyl-carrier protein] reductase I: AM2010_2176; enoyl-[acyl-carrier protein] reductase II: AM2010_1956. Alternatively: Hexadecanoyl-[acp] + NADP+ <=> trans-Hexadec-2-enoyl-[acp] + NADPH + H+ (R04970, EC 1.3.1.10). Catalysed by enoyl-[acyl-carrier protein] reductase I: AM2010_2176.

beta-Oxidation (module M00087, complete in this genome):
1) Palmitoyl-CoA <=> trans-Hexadec-2-enoyl-CoA. Palmitoyl-CoA + FAD <=> trans-Hexadec-2-enoyl-CoA + FADH2 (R01279, EC 1.3.8.7, 1.3.8.8). Catalysed by acyl-CoA dehydrogenase: AM2010_1620, AM2010_1657, AM2010_193, AM2010_195, AM2010_2426; long-chain-acyl-CoA dehydrogenase: AM2010_1615.
2) trans-Hexadec-2-enoyl-CoA <=> (S)-3-Hydroxyhexadecanoyl-CoA. (S)-3-Hydroxyhexadecanoyl-CoA <=> trans-Hexadec-2-enoyl-CoA + H2O (R04738, EC 4.2.1.17). Catalysed by enoyl-CoA hydratase: AM2010_2559.
3) (S)-3-Hydroxyhexadecanoyl-CoA <=> 3-Oxopalmitoyl-CoA. (S)-3-Hydroxyhexadecanoyl-CoA + NAD+ <=> 3-Oxopalmitoyl-CoA + NADH + H+ (R04737, EC 1.1.1.35). Catalysed by 3-hydroxyacyl-CoA dehydrogenase: AM2010_1824.
4) 3-Oxopalmitoyl-CoA <=> Tetradecanoyl-CoA + Acetyl-CoA. Reaction R03991. No gene is listed for this step.
5) Tetradecanoyl-CoA <=> trans-Tetradec-2-enoyl-CoA. Tetradecanoyl-CoA + FAD <=> trans-Tetradec-2-enoyl-CoA + FADH2 (R03990, EC 1.3.8.7, 1.3.8.8). Catalysed by acyl-CoA dehydrogenase: AM2010_1620, AM2010_1657, AM2010_193, AM2010_195, AM2010_2426; long-chain-acyl-CoA dehydrogenase: AM2010_1615.
6) trans-Tetradec-2-enoyl-CoA <=> (S)-3-Hydroxytetradecanoyl-CoA. (S)-3-Hydroxytetradecanoyl-CoA <=> trans-Tetradec-2-enoyl-CoA + H2O (R04740, EC 4.2.1.17). Catalysed by enoyl-CoA hydratase: AM2010_2559.
7) (S)-3-Hydroxytetradecanoyl-CoA <=> 3-Oxotetradecanoyl-CoA. (S)-3-Hydroxytetradecanoyl-CoA + NAD+ <=> 3-Oxotetradecanoyl-CoA + NADH (R04739, EC 1.1.1.35). Catalysed by 3-hydroxyacyl-CoA dehydrogenase: AM2010_1824.
8) 3-Oxotetradecanoyl-CoA <=> Lauroyl-CoA + Acetyl-CoA. Reaction R03858. No gene is listed for this step.
9) Lauroyl-CoA <=> 2-trans-Dodecenoyl-CoA. Lauroyl-CoA + FAD <=> 2-trans-Dodecenoyl-CoA + FADH2 (R03857, EC 1.3.8.7, 1.3.8.8). Catalysed by acyl-CoA dehydrogenase: AM2010_1620, AM2010_1657, AM2010_193, AM2010_195, AM2010_2426; long-chain-acyl-CoA dehydrogenase: AM2010_1615.
10) 2-trans-Dodecenoyl-CoA <=> (S)-3-Hydroxydodecanoyl-CoA. (S)-3-Hydroxydodecanoyl-CoA <=> 2-trans-Dodecenoyl-CoA + H2O (R04170, EC 4.2.1.17). Catalysed by enoyl-CoA hydratase: AM2010_2559.
11) (S)-3-Hydroxydodecanoyl-CoA <=> 3-Oxododecanoyl-CoA. (S)-3-Hydroxydodecanoyl-CoA + NAD+ <=> 3-Oxododecanoyl-CoA + NADH + H+ (R04741, EC 1.1.1.35). Catalysed by 3-hydroxyacyl-CoA dehydrogenase: AM2010_1824.
12) 3-Oxododecanoyl-CoA <=> Decanoyl-CoA + Acetyl-CoA. Reaction R04742. No gene is listed for this step.
13) Decanoyl-CoA <=> trans-Dec-2-enoyl-CoA. Decanoyl-CoA + FAD <=> trans-Dec-2-enoyl-CoA + FADH2 (R04754, EC 1.3.8.7, 1.3.8.8). Catalysed by acyl-CoA dehydrogenase: AM2010_1620, AM2010_1657, AM2010_193, AM2010_195, AM2010_2426; long-chain-acyl-CoA dehydrogenase: AM2010_1615.
14) trans-Dec-2-enoyl-CoA <=> (S)-Hydroxydecanoyl-CoA. (S)-Hydroxydecanoyl-CoA <=> trans-Dec-2-enoyl-CoA + H2O (R04744, EC 4.2.1.17). Catalysed by enoyl-CoA hydratase: AM2010_2559.
15) (S)-Hydroxydecanoyl-CoA <=> 3-Oxodecanoyl-CoA. (S)-Hydroxydecanoyl-CoA + NAD+ <=> 3-Oxodecanoyl-CoA + NADH + H+ (R04743, EC 1.1.1.35). Catalysed by 3-hydroxyacyl-CoA dehydrogenase: AM2010_1824.
16) 3-Oxodecanoyl-CoA <=> Octanoyl-CoA + Acetyl-CoA. Reaction R03778. No gene is listed for this step.
17) Octanoyl-CoA <=> trans-Oct-2-enoyl-CoA. Octanoyl-CoA + FAD <=> trans-Oct-2-enoyl-CoA + FADH2 (R03777, EC 1.3.8.7, 1.3.8.8). Catalysed by acyl-CoA dehydrogenase: AM2010_1620, AM2010_1657, AM2010_193, AM2010_195, AM2010_2426; long-chain-acyl-CoA dehydrogenase: AM2010_1615.
18) trans-Oct-2-enoyl-CoA <=> (S)-3-Hydroxyoctanoyl-CoA. (S)-3-Hydroxyoctanoyl-CoA <=> trans-Oct-2-enoyl-CoA + H2O (R04746, EC 4.2.1.17). Catalysed by enoyl-CoA hydratase: AM2010_2559.
19) (S)-3-Hydroxyoctanoyl-CoA <=> 3-Oxooctanoyl-CoA. (S)-3-Hydroxyoctanoyl-CoA + NAD+ <=> 3-Oxooctanoyl-CoA + NADH + H+ (R04745, EC 1.1.1.35). Catalysed by 3-hydroxyacyl-CoA dehydrogenase: AM2010_1824.
20) 3-Oxooctanoyl-CoA <=> Hexanoyl-CoA + Acetyl-CoA. Reaction R04747. No gene is listed for this step.
21) Hexanoyl-CoA <=> trans-Hex-2-enoyl-CoA. Hexanoyl-CoA + FAD <=> trans-Hex-2-enoyl-CoA + FADH2 (R04751, EC 1.3.8.7, 1.3.8.8). Catalysed by acyl-CoA dehydrogenase: AM2010_1620, AM2010_1657, AM2010_193, AM2010_195, AM2010_2426; long-chain-acyl-CoA dehydrogenase: AM2010_1615.
22) trans-Hex-2-enoyl-CoA <=> (S)-Hydroxyhexanoyl-CoA. (S)-Hydroxyhexanoyl-CoA <=> trans-Hex-2-enoyl-CoA + H2O (R04749, EC 4.2.1.17). Catalysed by enoyl-CoA hydratase: AM2010_2559.
23) (S)-Hydroxyhexanoyl-CoA <=> 3-Oxohexanoyl-CoA. (S)-Hydroxyhexanoyl-CoA + NAD+ <=> 3-Oxohexanoyl-CoA + NADH + H+ (R04748, EC 1.1.1.35). Catalysed by 3-hydroxyacyl-CoA dehydrogenase: AM2010_1824.
24) 3-Oxohexanoyl-CoA <=> Butanoyl-CoA + Acetyl-CoA. Acetyl-CoA + Butanoyl-CoA <=> CoA + 3-Oxohexanoyl-CoA (R01177, EC 2.3.1.9). Catalysed by acetyl-CoA C-acetyltransferase: AM2010_1311, AM2010_1618, AM2010_2446, AM2010_2544, AM2010_2586, AM2010_2587, AM2010_2638, AM2010_376.
25) Butanoyl-CoA <=> Crotonoyl-CoA. Butanoyl-CoA + FAD <=> FADH2 + Crotonoyl-CoA (R01175, EC 1.3.8.7). Catalysed by acyl-CoA dehydrogenase: AM2010_1620, AM2010_1657, AM2010_193, AM2010_195, AM2010_2426.
26) Crotonoyl-CoA <=> (S)-3-Hydroxybutanoyl-CoA. (S)-3-Hydroxybutanoyl-CoA <=> Crotonoyl-CoA + H2O (R03026, EC 4.2.1.17). Catalysed by enoyl-CoA hydratase: AM2010_2559.
27) (S)-3-Hydroxybutanoyl-CoA <=> Acetoacetyl-CoA. (S)-3-Hydroxybutanoyl-CoA + NAD+ <=> Acetoacetyl-CoA + NADH + H+ (R01975, EC 1.1.1.35). Catalysed by 3-hydroxyacyl-CoA dehydrogenase: AM2010_1824.
28) Acetoacetyl-CoA <=> Acetyl-CoA. 2 Acetyl-CoA <=> CoA + Acetoacetyl-CoA (R00238, EC 2.3.1.9). Catalysed by acetyl-CoA C-acetyltransferase: AM2010_1311, AM2010_1618, AM2010_2446, AM2010_2544, AM2010_2586, AM2010_2587, AM2010_2638, AM2010_376.

Citrate cycle (TCA cycle, Krebs cycle) (module M00009, complete in this genome):
1) Acetyl-CoA + Oxaloacetate <=> Citrate. Citrate + CoA <=> Acetyl-CoA + H2O + Oxaloacetate (R00351, EC 2.3.3.1). Catalysed by citrate synthase: AM2010_1283.
2) Citrate <=> Isocitrate. Citrate <=> cis-Aconitate + H2O (R01325, EC 4.2.1.3). Catalysed by aconitate hydratase: AM2010_2676. Then: Isocitrate <=> cis-Aconitate + H2O (R01900, EC 4.2.1.3). Catalysed by aconitate hydratase: AM2010_2676. Alternatively: Citrate <=> Isocitrate (R01324, EC 4.2.1.3). Catalysed by aconitate hydratase: AM2010_2676.
3) Isocitrate <=> 2-Oxoglutarate. Isocitrate + NADP+ <=> Oxalosuccinate + NADPH + H+ (R01899, EC 1.1.1.42). Catalysed by isocitrate dehydrogenase: AM2010_1182. Then: Oxalosuccinate <=> 2-Oxoglutarate + CO2 (R00268, EC 1.1.1.42). Catalysed by isocitrate dehydrogenase: AM2010_1182. Alternatively: Isocitrate + NADP+ <=> 2-Oxoglutarate + CO2 + NADPH + H+ (R00267, EC 1.1.1.42). Catalysed by isocitrate dehydrogenase: AM2010_1182.
4) 2-Oxoglutarate + Enzyme N6-(lipoyl)lysine => [Dihydrolipoyllysine-residue succinyltransferase] S-succinyldihydrolipoyllysine. 2-Oxoglutarate + Thiamin diphosphate <=> 3-Carboxy-1-hydroxypropyl-ThPP + CO2 (R00621, EC 1.2.4.2). Catalysed by 2-oxoglutarate dehydrogenase E1 component: AM2010_538. Then: 3-Carboxy-1-hydroxypropyl-ThPP + Enzyme N6-(lipoyl)lysine <=> [Dihydrolipoyllysine-residue succinyltransferase] S-succinyldihydrolipoyllysine + Thiamin diphosphate (R03316, EC 1.2.4.2). Catalysed by 2-oxoglutarate dehydrogenase E1 component: AM2010_538. Alternatively: 2-Oxoglutarate + Enzyme N6-(lipoyl)lysine <=> [Dihydrolipoyllysine-residue succinyltransferase] S-succinyldihydrolipoyllysine + CO2 (R01700, EC 1.2.4.2). Catalysed by 2-oxoglutarate dehydrogenase E1 component: AM2010_538.
5) [Dihydrolipoyllysine-residue succinyltransferase] S-succinyldihydrolipoyllysine => Succinyl-CoA + Enzyme N6-(dihydrolipoyl)lysine. Succinyl-CoA + Enzyme N6-(dihydrolipoyl)lysine <=> CoA + [Dihydrolipoyllysine-residue succinyltransferase] S-succinyldihydrolipoyllysine (R02570, EC 2.3.1.61). Catalysed by 2-oxoglutarate dehydrogenase E2 component (dihydrolipoamide succinyltransferase): AM2010_537.
6) Enzyme N6-(dihydrolipoyl)lysine <=> Enzyme N6-(lipoyl)lysine. Enzyme N6-(dihydrolipoyl)lysine + NAD+ <=> Enzyme N6-(lipoyl)lysine + NADH + H+ (R07618, EC 1.8.1.4). Catalysed by dihydrolipoyl dehydrogenase: AM2010_535, AM2010_925.
- Alternative to steps 4-5: 2-Oxoglutarate <=> Succinyl-CoA. 2 Reduced ferredoxin + Succinyl-CoA + CO2 + 2 H+ <=> 2 Oxidized ferredoxin + 2-Oxoglutarate + CoA (R01197, EC 1.2.7.11, 1.2.7.3). Catalysed by 2-oxoglutarate/2-oxoacid ferredoxin oxidoreductase subunit alpha: AM2010_578; 2-oxoglutarate/2-oxoacid ferredoxin oxidoreductase subunit beta: AM2010_579.
7) Succinyl-CoA <=> Succinate. ATP + Succinate + CoA <=> ADP + Orthophosphate + Succinyl-CoA (R00405, EC 6.2.1.5). Catalysed by succinyl-CoA synthetase alpha subunit: AM2010_540; succinyl-CoA synthetase beta subunit: AM2010_2157.
8) Succinate <=> Fumarate. Quinone + Succinate <=> Hydroquinone + Fumarate (R02164, EC 1.3.5.1). Catalysed by succinate dehydrogenase flavoprotein subunit: AM2010_1398; succinate dehydrogenase iron-sulfur subunit: AM2010_1326; succinate dehydrogenase cytochrome b subunit: AM2010_1400; succinate dehydrogenase membrane anchor subunit: AM2010_1399.
9) Fumarate <=> (S)-Malate. (S)-Malate <=> Fumarate + H2O (R01082, EC 4.2.1.2). Catalysed by fumarate hydratase, class I: AM2010_2380; fumarate hydratase, class II: AM2010_1258.
10) (S)-Malate <=> Oxaloacetate. (S)-Malate + NAD+ <=> Oxaloacetate + NADH + H+ (R00342, EC 1.1.1.37). Catalysed by malate dehydrogenase: AM2010_541.

De novo purine biosynthesis, PRPP + glutamine => IMP (module M00048, complete in this genome):
1) 5-Phospho-alpha-D-ribose 1-diphosphate + L-Glutamine <=> 5-Phosphoribosylamine. 5-Phosphoribosylamine + Diphosphate + L-Glutamate <=> L-Glutamine + 5-Phospho-alpha-D-ribose 1-diphosphate + H2O (R01072, EC 2.4.2.14). Catalysed by amidophosphoribosyltransferase: AM2010_588.
2) 5-Phosphoribosylamine <=> 5'-Phosphoribosylglycinamide. ATP + 5-Phosphoribosylamine + Glycine <=> ADP + Orthophosphate + 5'-Phosphoribosylglycinamide (R04144, EC 6.3.4.13). Catalysed by phosphoribosylamine---glycine ligase: AM2010_2278.
3) 5'-Phosphoribosylglycinamide <=> 5'-Phosphoribosyl-N-formylglycinamide. 10-Formyltetrahydrofolate + 5'-Phosphoribosylglycinamide <=> Tetrahydrofolate + 5'-Phosphoribosyl-N-formylglycinamide (R04325, EC 2.1.2.2). Catalysed by phosphoribosylglycinamide formyltransferase 1: AM2010_1517. Alternatively: Formate + ATP + 5'-Phosphoribosylglycinamide <=> ADP + Orthophosphate + 5'-Phosphoribosyl-N-formylglycinamide (R06974, EC 6.3.1.21). Catalysed by phosphoribosylglycinamide formyltransferase 2: AM2010_1959.
4) 5'-Phosphoribosyl-N-formylglycinamide <=> 2-(Formamido)-N1-(5'-phosphoribosyl)acetamidine. ATP + 5'-Phosphoribosyl-N-formylglycinamide + L-Glutamine + H2O <=> ADP + Orthophosphate + 2-(Formamido)-N1-(5'-phosphoribosyl)acetamidine + L-Glutamate (R04463, EC 6.3.5.3). Catalysed by phosphoribosylformylglycinamidine synthase subunit PurS: AM2010_1415; phosphoribosylformylglycinamidine synthase subunit PurQ / glutaminase: AM2010_1416; phosphoribosylformylglycinamidine synthase subunit PurL: AM2010_809.
5) 2-(Formamido)-N1-(5'-phosphoribosyl)acetamidine <=> Aminoimidazole ribotide. ATP + 2-(Formamido)-N1-(5'-phosphoribosyl)acetamidine <=> ADP + Orthophosphate + Aminoimidazole ribotide (R04208, EC 6.3.3.1). Catalysed by phosphoribosylformylglycinamidine cyclo-ligase: AM2010_1516.
6) Aminoimidazole ribotide <=> 5-Carboxyamino-1-(5-phospho-D-ribosyl)imidazole. ATP + Aminoimidazole ribotide + HCO3- <=> ADP + Orthophosphate + 5-Carboxyamino-1-(5-phospho-D-ribosyl)imidazole (R07404, EC 6.3.4.18). Catalysed by 5-(carboxyamino)imidazole ribonucleotide synthase: AM2010_2146.
7) 5-Carboxyamino-1-(5-phospho-D-ribosyl)imidazole <=> 1-(5-Phospho-D-ribosyl)-5-amino-4-imidazolecarboxylate (R07405, EC 5.4.99.18). Catalysed by 5-(carboxyamino)imidazole ribonucleotide mutase: AM2010_2145.
8) 1-(5-Phospho-D-ribosyl)-5-amino-4-imidazolecarboxylate <=> 1-(5'-Phosphoribosyl)-5-amino-4-(N-succinocarboxamide)-imidazole. ATP + 1-(5-Phospho-D-ribosyl)-5-amino-4-imidazolecarboxylate + L-Aspartate <=> ADP + Orthophosphate + 1-(5'-Phosphoribosyl)-5-amino-4-(N-succinocarboxamide)-imidazole (R04591, EC 6.3.2.6). Catalysed by phosphoribosylaminoimidazole-succinocarboxamide synthase: AM2010_1413.
9) 1-(5'-Phosphoribosyl)-5-amino-4-(N-succinocarboxamide)-imidazole <=> 1-(5'-Phosphoribosyl)-5-amino-4-imidazolecarboxamide. 1-(5'-Phosphoribosyl)-5-amino-4-(N-succinocarboxamide)-imidazole <=> Fumarate + 1-(5'-Phosphoribosyl)-5-amino-4-imidazolecarboxamide (R04559, EC 4.3.2.2). Catalysed by adenylosuccinate lyase: AM2010_614.
10) 1-(5'-Phosphoribosyl)-5-amino-4-imidazolecarboxamide <=> 1-(5'-Phosphoribosyl)-5-formamido-4-imidazolecarboxamide. 10-Formyltetrahydrofolate + 1-(5'-Phosphoribosyl)-5-amino-4-imidazolecarboxamide <=> Tetrahydrofolate + 1-(5'-Phosphoribosyl)-5-formamido-4-imidazolecarboxamide (R04560, EC 2.1.2.3). Catalysed by phosphoribosylaminoimidazolecarboxamide formyltransferase / IMP cyclohydrolase: AM2010_2309.
11) 1-(5'-Phosphoribosyl)-5-formamido-4-imidazolecarboxamide <=> IMP. IMP + H2O <=> 1-(5'-Phosphoribosyl)-5-formamido-4-imidazolecarboxamide (R01127, EC 3.5.4.10). Catalysed by phosphoribosylaminoimidazolecarboxamide formyltransferase / IMP cyclohydrolase: AM2010_2309.

Valine/isoleucine biosynthesis, pyruvate => valine / 2-oxobutanoate => isoleucine (module M00019, complete in this genome):
1) Pyruvate <=> (S)-2-Acetolactate. (S)-2-Acetolactate + CO2 <=> 2 Pyruvate (R00226, EC 2.2.1.6). Catalysed by acetolactate synthase I/II/III large subunit: AM2010_804; acetolactate synthase I/III small subunit: AM2010_803.
2) (S)-2-Acetolactate <=> 3-Hydroxy-3-methyl-2-oxobutanoic acid (R05071, EC 1.1.1.86). Catalysed by ketol-acid reductoisomerase: AM2010_802.
3) 3-Hydroxy-3-methyl-2-oxobutanoic acid => (R)-2,3-Dihydroxy-3-methylbutanoate. (R)-2,3-Dihydroxy-3-methylbutanoate + NADP+ <=> 3-Hydroxy-3-methyl-2-oxobutanoic acid + NADPH + H+ (R04440, EC 1.1.1.86). Catalysed by ketol-acid reductoisomerase: AM2010_802.
- Alternative to steps 2-3: (S)-2-Acetolactate => (R)-2,3-Dihydroxy-3-methylbutanoate. (R)-2,3-Dihydroxy-3-methylbutanoate + NADP+ <=> (S)-2-Acetolactate + NADPH + H+ (R04439, EC 1.1.1.86). Catalysed by ketol-acid reductoisomerase: AM2010_802.
4) (R)-2,3-Dihydroxy-3-methylbutanoate <=> 3-Methyl-2-oxobutanoic acid. (R)-2,3-Dihydroxy-3-methylbutanoate <=> 3-Methyl-2-oxobutanoic acid + H2O (R04441, EC 4.2.1.9). Catalysed by dihydroxy-acid dehydratase: AM2010_1349.
5) 3-Methyl-2-oxobutanoic acid <=> L-Valine. L-Valine + 2-Oxoglutarate <=> 3-Methyl-2-oxobutanoic acid + L-Glutamate (R01214, EC 2.6.1.42). Catalysed by branched-chain amino acid aminotransferase: AM2010_479.
6) New starting compound: 2-Oxobutanoate <=> (S)-2-Aceto-2-hydroxybutanoate. Pyruvate + 2-Oxobutanoate <=> (S)-2-Aceto-2-hydroxybutanoate + CO2 (R08648, EC 2.2.1.6). Catalysed by acetolactate synthase I/II/III large subunit: AM2010_804; acetolactate synthase I/III small subunit: AM2010_803.
7) (S)-2-Aceto-2-hydroxybutanoate <=> (R)-3-Hydroxy-3-methyl-2-oxopentanoate (R05069, EC 1.1.1.86). Catalysed by ketol-acid reductoisomerase: AM2010_802.
8) (R)-3-Hydroxy-3-methyl-2-oxopentanoate => (R)-2,3-Dihydroxy-3-methylpentanoate. (R)-2,3-Dihydroxy-3-methylpentanoate + NADP+ <=> (R)-3-Hydroxy-3-methyl-2-oxopentanoate + NADPH + H+ (R05068, EC 1.1.1.86). Catalysed by ketol-acid reductoisomerase: AM2010_802.
9) (R)-2,3-Dihydroxy-3-methylpentanoate <=> (S)-3-Methyl-2-oxopentanoic acid. (R)-2,3-Dihydroxy-3-methylpentanoate <=> (S)-3-Methyl-2-oxopentanoic acid + H2O (R05070, EC 4.2.1.9). Catalysed by dihydroxy-acid dehydratase: AM2010_1349.
10) (S)-3-Methyl-2-oxopentanoic acid <=> L-Isoleucine. L-Isoleucine + 2-Oxoglutarate <=> (S)-3-Methyl-2-oxopentanoic acid + L-Glutamate (R02199, EC 2.6.1.42). Catalysed by branched-chain amino acid aminotransferase: AM2010_479.

Histidine biosynthesis, PRPP => histidine (module M00026, complete in this genome):
1) 5-Phospho-alpha-D-ribose 1-diphosphate <=> 1-(5-Phospho-D-ribosyl)-ATP. 1-(5-Phospho-D-ribosyl)-ATP + Diphosphate <=> ATP + 5-Phospho-alpha-D-ribose 1-diphosphate (R01071, EC 2.4.2.17). Catalysed by ATP phosphoribosyltransferase: AM2010_1111; ATP phosphoribosyltransferase regulatory subunit: AM2010_1250.
2) 1-(5-Phospho-D-ribosyl)-ATP <=> Phosphoribosyl-AMP. 1-(5-Phospho-D-ribosyl)-ATP + H2O <=> Phosphoribosyl-AMP + Diphosphate (R04035, EC 3.6.1.31). Catalysed by phosphoribosyl-ATP pyrophosphohydrolase: AM2010_1730.
3) Phosphoribosyl-AMP <=> 5-(5-Phospho-D-ribosylaminoformimino)-1-(5-phosphoribosyl)-imidazole-4-carboxamide. Phosphoribosyl-AMP + H2O <=> 5-(5-Phospho-D-ribosylaminoformimino)-1-(5-phosphoribosyl)-imidazole-4-carboxamide (R04037, EC 3.5.4.19). Catalysed by phosphoribosyl-AMP cyclohydrolase: AM2010_868.
4) 5-(5-Phospho-D-ribosylaminoformimino)-1-(5-phosphoribosyl)-imidazole-4-carboxamide <=> N-(5'-Phospho-D-1'-ribulosylformimino)-5-amino-1-(5''-phospho-D-ribosyl)-4-imidazolecarboxamide (R04640, EC 5.3.1.16). Catalysed by phosphoribosylformimino-5-aminoimidazole carboxamide ribotide isomerase: AM2010_203.
5) N-(5'-Phospho-D-1'-ribulosylformimino)-5-amino-1-(5''-phospho-D-ribosyl)-4-imidazolecarboxamide <=> D-erythro-1-(Imidazol-4-yl)glycerol 3-phosphate. N-(5'-Phospho-D-1'-ribulosylformimino)-5-amino-1-(5''-phospho-D-ribosyl)-4-imidazolecarboxamide + L-Glutamine <=> D-erythro-1-(Imidazol-4-yl)glycerol 3-phosphate + 1-(5'-Phosphoribosyl)-5-amino-4-imidazolecarboxamide + L-Glutamate (R04558, EC 4.3.2.10). Catalysed by imidazole glycerol-phosphate synthase subunit HisF: AM2010_204; imidazole glycerol-phosphate synthase subunit HisH: AM2010_202.
6) D-erythro-1-(Imidazol-4-yl)glycerol 3-phosphate <=> 3-(Imidazol-4-yl)-2-oxopropyl phosphate. D-erythro-1-(Imidazol-4-yl)glycerol 3-phosphate <=> 3-(Imidazol-4-yl)-2-oxopropyl phosphate + H2O (R03457, EC 4.2.1.19). Catalysed by imidazoleglycerol-phosphate dehydratase: AM2010_201.
7) 3-(Imidazol-4-yl)-2-oxopropyl phosphate <=> L-Histidinol phosphate. L-Histidinol phosphate + 2-Oxoglutarate <=> 3-(Imidazol-4-yl)-2-oxopropyl phosphate + L-Glutamate (R03243, EC 2.6.1.9). Catalysed by histidinol-phosphate aminotransferase: AM2010_2592.
8) L-Histidinol phosphate <=> L-Histidinol. L-Histidinol phosphate + H2O <=> L-Histidinol + Orthophosphate (R03013, EC 3.1.3.15). Catalysed by histidinol-phosphatase: AM2010_2096.
9) L-Histidinol <=> L-Histidinal. L-Histidinol + NAD+ <=> L-Histidinal + NADH + H+ (R03012, EC 1.1.1.23). Catalysed by histidinol dehydrogenase: AM2010_1112.
10) L-Histidinal <=> L-Histidine. L-Histidinal + H2O + NAD+ <=> L-Histidine + NADH + H+ (R01163, EC 1.1.1.23). Catalysed by histidinol dehydrogenase: AM2010_1112.
